CS_bin_14_pep (JianfengLiu1/Biohydrogen_GEMs_iMeta), a genome-scale metabolic model of an organism or community that the file does not name: subsystems with one or two reactions
The model file names no subsystems; reactions are grouped by the subsystem or pathway that their identifiers have in BiGG, VMH, KEGG or MetaCyc, so a group may be only a fragment of its pathway.

- 2-Dehydropantoate ⇌ 3-Methyl-2-oxobutanoate + Formaldehyde in the cytosol. 2-dehydropantoate formaldehyde-lyase (3-methyl-2-oxobutanoate-forming) (EC 2.1.2.11, 4.1.2.12), encoded by CS_bin_14_GM001504.
Subsystem: Pantothenate and CoA biosynthesis

- 4-Aminobutanal + H2O + NADP+ ⇌ 4-Aminobutanoate + 2 H+ + NADPH in the cytosol. 4-Aminobutyraldehyde:NAD+ oxidoreductase (EC 1.2.1.3), no gene assigned.
Subsystem: Urea cycle and metabolism of amino groups

- N-Acetyl-D-glucosamine 6-phosphate ⇌ N-Acetyl-D-glucosamine 1-phosphate in the cytosol. Phosphoacetylglucosamine mutase (EC 5.4.2.3), encoded by CS_bin_14_GM000605.
Subsystem: Aminosugars metabolism

- (S)-2-Acetolactate + H+ → R Acetoin + CO2 in the cytosol. Acetolactate decarboxylase (EC 4.1.1.5), encoded by CS_bin_14_GM000262.
- ATP + D-Ribose → ADP + Alpha-D-Ribose 5-phosphate + H+ in the cytosol. Ribokinase reversible, no gene assigned.
Subsystem: Carbohydrate Metabolism

- R Acetoin + CoA + NAD+ → Acetaldehyde + Acetyl-CoA + H+ + NADH in the cytosol. Acetoin dehydrogenase, encoded by CS_bin_14_GM001313.
Subsystem: Alternate Carbon, Butanediol Metabolism

- 2-Demethylmenaquinone 8 + S-Adenosyl-L-methionine + H+ → S-Adenosyl-L-homocysteine + Menaquinol 8 in the cytosol. S-adenosylmethione:2-demthylmenaquinone methyltransferase (menaquinone 8), no gene assigned.
Subsystem: Ubiquinone Biosynthesis

- L-Aspartate + NAD+ → 2 H+ + Iminoaspartate + NADH in the cytosol. L-aspartate oxidase (EC 1.4.1.21), encoded by CS_bin_14_GM001500.
- H+ + Nicotinate + 5-Phospho-alpha-D-ribose 1-diphosphate ⇌ Nicotinate D-ribonucleotide + Diphosphate in the cytosol. NAPRTase (rev) (EC 2.4.2.11), no gene assigned.
Subsystem: Nicotinate and nicotinamide metabolism

- ATP + Benzoate + CoA + 4 H+ → AMP + Benzoyl-CoA + Diphosphate in the cytosol. Benzoate CoA ligase (EC 6.2.1.25), no gene assigned.
- CoA + 4 H+ + O-Succinylbenzoyl-CoA ⇌ Benzoyl-CoA + Succinyl-CoA in the cytosol. Benzoylsuccinyl-CoA thiolase, no gene assigned.
Subsystem: Aromatic Compound degradation

- Cellobiose + H2O → 2 D-Glucose in the periplasm. Beta glucosidase  periplasmic, no gene assigned.
Subsystem: Cell Envelope Biosynthesis, Cellulose Metabolism

- Calcium [cytosol] + Sodium [extracellular space] ⇌ Calcium [extracellular space] + Sodium [cytosol]. CAt6, no gene assigned.
- Chorismate [extracellular space] + H+ [extracellular space] → Chorismate [cytosol] + H+ [cytosol]. Chorismate transport inout via proton symport, no gene assigned.
Subsystem: Secondary transporters

- Carboxymycobactin T (R=8 carbon, final carbon is carboxyl group) [cytosol] + Iron (Fe3+) [extracellular space] → Iron(III) chelated carboxymycobactin T (R=8 carbon, final carbon is carboxyl group) [cytosol]. CMCBTFL, encoded by CS_bin_14_GM000972.
- Iron(III) chelated carboxymycobactin T (R=8 carbon, final carbon is carboxyl group) → Carboxymycobactin T (R=8 carbon, final carbon is carboxyl group) + Iron (Fe3+) + H+ in the cytosol. CMCBTFU, encoded by CS_bin_14_GM000972.
Subsystem: Redox Metabolism

- Carbon monoxide + Oxidized ferredoxin + H2O → CO2 + Reduced ferredoxin + 2 H+ in the cytosol. CO2FO, encoded by CS_bin_14_GM000767 or CS_bin_14_GM000768 or CS_bin_14_GM000770.
- 4.5 H+ [cytosol] + NADH [cytosol] + Ubiquinone-8 [cytosol] → 3.5 H+ [extracellular space] + NAD+ [cytosol] + Ubiquinol-8 [cytosol]. NADH dehydrogenase (ubiquinone-8 & 3.5 protons) (EC 1.6.5.3), encoded by CS_bin_14_GM000396 and CS_bin_14_GM000397.
Subsystem: Oxidoreduction of electron transfer metabolites

- H+ + O-Phospho-L-serine + Thiosulfate → Phosphate + S-Sulfo-L-cysteine in the cytosol. O-Phospho-L-Serine-dependent S-Suflocysteine Synthase, no gene assigned.
Subsystem: Cysteine and methionine metabolism

- FAD + H2O + D-Methionine → 2-keto-4-methylthiobutyrate + FADH2 + Ammonium in the cytosol. D Amino acid dehydrogenase  D met, no gene assigned.
Subsystem: Alternate Carbon and Nitrogen source, D Amino acids Metabolism

- 5,6-dihydrouracil + H2O → N-Carbamoyl-beta-alanine + H+ in the cytosol. Dihydropyrimidinase (5,6-dihydrouracil) (EC 3.5.2.2), encoded by CS_bin_14_GM001312.
- 5,6-dihydrouracil + NADP+ ⇌ H+ + NADPH + Uracil in the cytosol. Dihydrouracil dehydrogenase (NADP) (EC 1.3.1.2), no gene assigned.
Subsystem: Pyrimidine catabolism

- ATP + CoA + Tetradecanoate (n-C14:0) → AMP + Diphosphate + Tetradecanoyl-CoA (n-C14:0CoA) in the cytosol. Fatty acid  CoA ligase  tetradecanoate, encoded by CS_bin_14_GM000798 or CS_bin_14_GM000854.
Subsystem: Fatty Acid Degradation

- Formate + NAD+ → CO2 + NADH in the cytosol. Formate dehydrogenase (EC 1.2.1.2), encoded by CS_bin_14_GM000266 or CS_bin_14_GM000268.
Subsystem: Methane metabolism

- Formate [periplasm] + 3 H+ [cytosol] + Menaquinone 8 [cytosol] → CO2 [periplasm] + 2 H+ [periplasm] + Menaquinol 8 [cytosol]. Formate Dehydrogenase (menaquinone-8) (periplasm) 2 protons (EC 1.2.2.1), encoded by CS_bin_14_GM001686 and CS_bin_14_GM001687 and CS_bin_14_GM001688.
Subsystem: Energy Metabolism

- Fumarate + Menaquinol 6 → Menaquinone 6 + Succinate in the cytosol. FRD5 (EC 1.3.99.1), encoded by CS_bin_14_GM000330 and CS_bin_14_GM000331.
- ATP + Bicarbonate + Pyruvate → ADP + H+ + Oxaloacetate + Phosphate in the cytosol. Pyruvate carboxylase (EC 6.4.1.1), encoded by CS_bin_14_GM001464.
Subsystem: TCA cycle

- Farnesyl diphosphate + Isopentenyl diphosphate → Geranylgeranyl diphosphate + Diphosphate in the cytosol. Farnesyltranstransferase (EC 2.5.1.29), encoded by CS_bin_14_GM000273 or CS_bin_14_GM001141.
- Acetoacetyl-CoA + Acetyl-CoA + H2O → CoA + H+ + Hydroxymethylglutaryl CoA in the cytosol. Hydroxymethylglutaryl CoA synthase (EC 2.3.3.10), no gene assigned.
Subsystem: Cholesterol metabolism

- Alpha-D-Galactose 1-phosphate + H+ + UTP ⇌ Diphosphate + UDPgalactose in the cytosol. Galactose 1 phosphate uridylyltransferase (EC 2.7.7.10, 2.7.7.64), encoded by CS_bin_14_GM000928.
- ITP + D-Tagatose 6-phosphate → H+ + IDP + D-Tagatose 1,6-biphosphate in the cytosol. IT6PT, no gene assigned.
Subsystem: Galactose metabolism

- Adenosyl cobinamide + GTP ⇌ Adenosyl cobinamide phosphate + GDP + H+ in the cytosol. GDOCBIK, encoded by CS_bin_14_GM000816.
Subsystem: Vitamin B12 and protoheme metabolism

- ATP + CoA + Glutarate → ADP + Glutaryl-CoA mitochondria + Phosphate in the cytosol. Glutaryl-CoA synthetase (EC 6.2.1.6), encoded by CS_bin_14_GM001455.
- FAD + Glutaryl-CoA mitochondria + H+ → Crotonoyl-CoA + CO2 + FADH2 in the cytosol. Glutaryl-CoA dehydrogenase (citosol) (EC 1.3.8.6, 1.3.99.7), no gene assigned.
Subsystem: Lysine metabolism

- 4-Aminobutanoate [cytosol] + L-Glutamate [extracellular space] ⇌ 4-Aminobutanoate [extracellular space] + L-Glutamate [cytosol]. 4-aminobutyrate/glutamate antiport, no gene assigned.
Subsystem: Putative Transporters

- 2 Glyoxylate + H+ → 2 Hydroxy 3 oxopropanoate + CO2 in the cytosol. Glyoxalate carboligase (EC 4.1.1.47), encoded by CS_bin_14_GM000616.
- (R)-Glycerate + NAD+ ⇌ 2 Hydroxy 3 oxopropanoate + H+ + NADH in the cytosol. 2 hydroxy 3 oxopropionate reductase  NAD (EC 1.1.1.60), no gene assigned.
Subsystem: Carbohydrates and related molecules

- ATP + (R)-Glycerate → 3-Phospho-D-glycerate + ADP + H+ in the cytosol. Glycerate kinase (EC 2.7.1.31), no gene assigned.
Subsystem: Glyoxylate Metabolism

- Glycol + Pyrroloquinoline-quinone + H+ → Glycolaldehyde + Reduced pyrroloquinoline-quinone in the periplasm. Glycol dehydrogenase  forward rxn  ethanol   acetaldehyde, no gene assigned.
Subsystem: Aromatic Compounds Degradation, Phenylacetyl CoA Catabolom

- All trans Hexaprenyl diphosphate + Isopentenyl diphosphate → All-trans-Heptaprenyl diphosphate + Diphosphate in the cytosol. Trans-hexaprenyltranstransferase (EC 2.5.1.-), encoded by CS_bin_14_GM000860.
Subsystem: Teichoic acid biosynthesis

- (S)-2-Aceto-2-hydroxybutanoate → (R)-3-Hydroxy-3-methyl-2-oxopentanoate in the cytosol. Ketol-acid reductoisomerase, encoded by CS_bin_14_GM001094.
- (R)-3-Hydroxy-3-methyl-2-oxopentanoate + H+ + NADPH → (R)-2,3-Dihydroxy-3-methylpentanoate + NADP+ in the cytosol. Ketol-acid reductoisomerase, (R)-2,3-Dihydroxy-3-methylpentanoate forming, encoded by CS_bin_14_GM001094.
Subsystem: Amino acid metabolism: Valine, Leucine and Isoleucine biosynthesis

- Acetyl-CoA + 17 H+ + 6 Malonyl CoA + 12 NADPH → 6 CO2 + 7 CoA + 5 H2O + 12 NADP+ + Tetradecanoate (n-C14:0) in the cytosol. B-ketoacyl synthetase (n-C14:0) (EC 2.3.1.41), encoded by (CS_bin_14_GM000754 and CS_bin_14_GM001710 and CS_bin_14_GM001712 and CS_bin_14_GM001713) or (CS_bin_14_GM001710 and CS_bin_14_GM001712 and CS_bin_14_GM001713 and CS_bin_14_GM001715).
Subsystem: Lipids

- Acetyl-CoA + 20 H+ + 7 Malonyl CoA + 14 NADPH → 7 CO2 + 8 CoA + 6 H2O + Hexadecanoate (n-C16:0) + 14 NADP+ in the cytosol. B-ketoacyl synthetase (palmitate, n-C16:0) (EC 2.3.1.41, 2.3.1.85), encoded by CS_bin_14_GM001710 or (CS_bin_14_GM001710 and CS_bin_14_GM001712 and CS_bin_14_GM001713) or (CS_bin_14_GM000754 and CS_bin_14_GM001710 and CS_bin_14_GM001712 and CS_bin_14_GM001713).
Subsystem: Fatty acid elongation

- D-Lactate + Menaquinone 6 → Menaquinol 6 + Pyruvate in the cytosol. LDH D1, no gene assigned.
Subsystem: Respiratory chain

- H2O + NAD+ ⇌ AMP + NMN + 2 H+ in the cytosol. NAD diphosphatase, peroxisomal, encoded by CS_bin_14_GM000694.
Subsystem: Lipid Metabolism

- H+ + Ammonia ⇌ Ammonium in the cytosol. Ammomnium proton dissociation, spontaneous (no gene).
Subsystem: Other

- ATP + H2O → ADP + H+ + Phosphate in the cytosol. Nucleoside-triphosphatase (ATP) (EC 3.6.1.15, 3.6.1.3, 3.6.1.5, 3.6.1.8, 3.6.3.1, 3.6.3.10, 3.6.3.11, 3.6.3.12, 3.6.3.14, 3.6.3.15, 3.6.3.16, 3.6.3.17, 3.6.3.18, 3.6.3.19, 3.6.3.2, 3.6.3.20, 3.6.3.21, 3.6.3.22, 3.6.3.23, 3.6.3.24, 3.6.3.25, 3.6.3.26, 3.6.3.27, 3.6.3.28, 3.6.3.29, 3.6.3.3, 3.6.3.30, 3.6.3.31, 3.6.3.32, 3.6.3.33, 3.6.3.34, 3.6.3.35, 3.6.3.36, 3.6.3.37, 3.6.3.38, 3.6.3.39, 3.6.3.4, 3.6.3.40, 3.6.3.41, 3.6.3.42, 3.6.3.43, 3.6.3.44, 3.6.3.46, 3.6.3.47, 3.6.3.48, 3.6.3.49, 3.6.3.5, 3.6.3.50, 3.6.3.51, 3.6.3.52, 3.6.3.53, 3.6.3.54, 3.6.3.6, 3.6.3.7, 3.6.3.8, 3.6.3.9, 3.6.4.1, 3.6.4.10, 3.6.4.11, 3.6.4.12, 3.6.4.13, 3.6.4.2, 3.6.4.3, 3.6.4.4, 3.6.4.5, 3.6.4.6, 3.6.4.7, 3.6.4.8, 3.6.4.9), encoded by CS_bin_14_GM001477.
- ATP + H2O → ADP + H+ + Phosphate in the cytosol. ATP maintenance requirement (EC 3.6.1.15, 3.6.1.3, 3.6.1.5), no gene assigned.
Subsystem: Biomass and maintenance functions

- All-trans-Heptaprenyl diphosphate + Isopentenyl diphosphate → All-trans-Octaprenyl diphosphate + Diphosphate in the cytosol. R05611, no gene assigned.
Subsystem: Ubiquinone and other terpenoid-quinone biosynthesis

- 2-Oxoglutarate + Pyridoxamine 5'-phosphate → D-Glutamate + Pyridoxal 5'-phosphate in the cytosol. P52O, no gene assigned.
Subsystem: Vitamin B6 metabolism

- D-4'-Phosphopantothenate + ATP + L-Cysteine → N-((R)-4-Phosphopantothenoyl)-L-cysteine + AMP + H+ + Diphosphate in the cytosol. 4'-Phosphopantothenate:L-cysteine ligase (EC 6.3.2.5), encoded by CS_bin_14_GM001519.
Subsystem: CoA Biosynthesis

- ATP + Glycine + 5-Phospho-beta-D-ribosylamine ⇌ ADP + N1-(5-Phospho-D-ribosyl)glycinamide + H+ + Phosphate in the cytosol. Phosphoribosylamine---glycine ligase (EC 6.3.4.13), no gene assigned.
Subsystem: Purine metabolism (De novo)

- ATP + 2-(Formamido)-N1-(5-phospho-D-ribosyl)acetamidine → ADP + 5-amino-1-(5-phospho-D-ribosyl)imidazole + H+ + Phosphate in the cytosol. Phosphoribosylaminoimidazole synthetase (EC 6.3.3.1), encoded by CS_bin_14_GM000393.
Subsystem: Nucleotides and nucleic acids

- Alpha-D-Ribose 5-phosphate + Uracil → H2O + Pseudouridine 5 phosphate in the cytosol. Pseudouridylate synthase, encoded by CS_bin_14_GM000272.
Subsystem: Translation

- ATP + H+ + Sulfate → Adenosine 5'-phosphosulfate + Diphosphate in the cytosol. Sulfate adenylyltransferase (EC 2.7.7.4), no gene assigned.
Subsystem: Nucleotides

- Pyruvate + L-Serine → L-Alanine + Hydroxypyruvate in the cytosol. Serine-pyruvate aminotransferase (EC 2.6.1.51), encoded by CS_bin_14_GM001551.
Subsystem: Alanine, aspartate and glutamate metabolism

- 6 Reduced ferredoxin + 8 H+ + Sulfite → 6 Oxidized ferredoxin + 3 H2O + Hydrogen sulfide in the cytosol. Ferredoxin-sulfite reductase (EC 1.8.7.1), no gene assigned.
Subsystem: Sulfur Cysteine and methionine metabolism

- ATP + Thiamin → AMP + H+ + Thiamine diphosphate in the cytosol. Thiamine diphosphokinase (EC 2.7.6.2), encoded by CS_bin_14_GM000314.
Subsystem: Thiamine metabolism

- 2-Oxoglutarate + L-Tryptophan ⇌ L-Glutamate + Indolepyruvate in the cytosol. Tryptophan transaminase (EC 2.6.1.27), encoded by CS_bin_14_GM001059.
Subsystem: Tryptophan metabolism

- H2O + UDP-N-acetyl-D-glucosamine ⇌ N-Acetyl-D-mannosamine + H+ + UDP in the cytosol. UDP-N-acetyl-D-glucosamine 2-epimerase (Hydrolysis) (EC 3.2.1.183, 5.1.3.14, 5.1.3.7), encoded by CS_bin_14_GM000910.
- UDP-N-acetyl-D-glucosamine ⇌ UDP-N-acetyl-D-galactosamine in the cytosol. UDP-N-acetylglucosamine 4-epimerase (EC 5.1.3.2, 5.1.3.7), no gene assigned.
Subsystem: Aminosugar metabolism

- N-Acetyl-D-glucosamine 1-phosphate + UTP + H+ → Diphosphate + UDP-N-acetyl-D-glucosamine in the cytosol. UDP-N-acetylglucosamine diphosphorylase, encoded by CS_bin_14_GM000834.
- Phosphoenolpyruvate + UDP-N-acetyl-D-glucosamine → Phosphate + UDP-N-acetyl-3-O-(1-carboxyvinyl)-D-glucosamine in the cytosol. UDP-N-acetylglucosamine 1-carboxyvinyltransferase, encoded by CS_bin_14_GM001161.
Subsystem: Cell Wall/Membrane/Envelope Metabolism

- H+ + NADH + UDP-N-acetyl-3-O-(1-carboxyvinyl)-D-glucosamine → NAD+ + UDP-N-acetylmuramate in the cytosol. UAGHD, encoded by CS_bin_14_GM000704.
Subsystem: Amino sugar and nucleotide sugar metabolism

- Zinc [extracellular space] → Zinc [cytosol]. Cation Diffusion Facilitator (Cdf) Tcdb:2.A.4.2.3, encoded by CS_bin_14_GM001047.
Subsystem: Channel-type facilitator